Membrane Lipid Metabolism in an organism or community that the file does not name
Subsystem of iEco1335_W3110 (cslavenc/allofbiologyateth), a genome-scale metabolic model of an organism or community that the file does not name. It holds 46 reactions and 23 genes.

reaction | equation | compartment | EC | gene rule | PMID
r_ACOAD8F: acyl-CoA dehydrogenase (octadecanoyl-CoA) | Flavin adenine dinucleotide oxidized + Stearoyl-CoA (n-C18:0CoA) ⇌ trans-Octadec-2-enoyl-CoA + Flavin adenine dinucleotide reduced | cytosol | 1.3.99.3 | (ECK0222) or (ECK4183) or (ECK1693) | -
r_ECOAH8: 3-hydroxyacyl-CoA dehydratase (3-hydroxyoctadecanoyl-CoA) | (S)-3-Hydroxyoctadecanoyl-CoA ⇌ trans-Octadec-2-enoyl-CoA + H2O | cytosol | 4.2.1.17 | (ECK3838) or (ECK2335) | -
r_ACOAH: acyl-CoA hydratase | cis-dihydrodiol derivative of phenylacetyl-CoA + Coenzyme A + 2 H2O → 3 H+ + 3-hydroxyadipyl-CoA + Acetyl-CoA | cytosol | - | (ECK1391) or (ECK1384) | -
r_ACACT1R: acetyl-CoA C-acetyltransferase | 2 Acetyl-CoA ⇌ Acetoacetyl-CoA + Coenzyme A | cytosol | 2.3.1.9 | ECK2217 | -
r_KAT1: 3-ketoacyl-CoA thiolase | Acetoacetyl-CoA + Coenzyme A → 2 Acetyl-CoA | cytosol | 2.3.1.16 | (ECK3837) or (ECK2336) | -
r_ACCOAC: acetyl-CoA carboxylase | ATP + Bicarbonate + Acetyl-CoA → Malonyl-CoA + H+ + ADP + Phosphate | cytosol | 6.4.1.2 | ECK0184 and ECK2310 and ECK3242 and ECK3243 | -
r_MCOATA: Malonyl-CoA-ACP transacylase | acyl carrier protein + Malonyl-CoA ⇌ Coenzyme A + Malonyl-(acyl-carrier protein) | cytosol | 2.3.1.39 | ECK1078 and ECK1080 | -
r_KAS14: beta-ketoacyl-ACP synthase | Acetyl-ACP + H+ + Malonyl-(acyl-carrier protein) → Acetoacetyl-ACP + acyl carrier protein + CO2 | cytosol | 2.3.1.41 | (ECK2317) or (ECK1081) | -
r_ACOATA: Acetyl-CoA ACP transacylase | Acetyl-CoA + acyl carrier protein ⇌ Acetyl-ACP + Coenzyme A | cytosol | 2.3.1.38 | ECK1077 and ECK1080 | -
r_KAS15: beta-ketoacyl-ACP synthase (2) | H+ + Malonyl-(acyl-carrier protein) + Acetyl-CoA → Acetoacetyl-ACP + CO2 + Coenzyme A | cytosol | - | ECK1077 | -
r_MACPD: Malonyl-ACP decarboxylase | H+ + Malonyl-(acyl-carrier protein) → Acetyl-ACP + CO2 | cytosol | - | ECK2317 | -
r_HBCD: 3-hydroxybutyryl-CoA dehydrogenase | 3-hydroxyadipyl-CoA → beta-ketoadipyl-CoA + 2 H+ | cytosol | - | (ECK1390) or (ECK1392) | -
r_ECOAH1: 3-hydroxyacyl-CoA dehydratase (3-hydroxybutanoyl-CoA) | (S)-3-Hydroxybutanoyl-CoA ⇌ Crotonoyl-CoA + H2O | cytosol | 4.2.1.17 | (ECK3838) or (ECK2335) | -
r_ACOAD1F: acyl-CoA dehydrogenase (butanoyl-CoA) | Flavin adenine dinucleotide oxidized + Butanoyl-CoA ⇌ Flavin adenine dinucleotide reduced + Crotonoyl-CoA | cytosol | 1.3.99.2 | (ECK0222) or (ECK4183) or (ECK1693) | -
r_ECOAH2: 3-hydroxyacyl-CoA dehydratase (3-hydroxyhexanoyl-CoA) | (S)-3-Hydroxyhexanoyl-CoA ⇌ trans-Hex-2-enoyl-CoA + H2O | cytosol | 4.2.1.17 | (ECK3838) or (ECK2335) | -
r_ACOAD2F: acyl-CoA dehydrogenase (hexanoyl-CoA) | Flavin adenine dinucleotide oxidized + Hexanoyl-CoA (n-C6:0CoA) ⇌ trans-Hex-2-enoyl-CoA + Flavin adenine dinucleotide reduced | cytosol | 1.3.99.3 | (ECK0222) or (ECK4183) or (ECK1693) | -
r_ECOAH3: 3-hydroxyacyl-CoA dehydratase (3-hydroxyoctanoyl-CoA) | (S)-3-Hydroxyoctanoyl-CoA ⇌ trans-Oct-2-enoyl-CoA + H2O | cytosol | 4.2.1.17 | (ECK3838) or (ECK2335) | -
r_ACOAD3F: acyl-CoA dehydrogenase (octanoyl-CoA) | Flavin adenine dinucleotide oxidized + Octanoyl-CoA (n-C8:0CoA) ⇌ Flavin adenine dinucleotide reduced + trans-Oct-2-enoyl-CoA | cytosol | 1.3.99.3 | (ECK0222) or (ECK4183) or (ECK1693) | -
r_ECOAH4: 3-hydroxyacyl-CoA dehydratase (3-hydroxydecanoyl-CoA) | (S)-3-Hydroxydecanoyl-CoA ⇌ trans-Dec-2-enoyl-CoA + H2O | cytosol | 4.2.1.17 | (ECK3838) or (ECK2335) | -
r_24DCOAR: 2,4-dienoyl-CoA reductase, NADH and FMN-linked | trans-Dec-2-enoyl-CoA + H+ + Nicotinamide adenine dinucleotide phosphate - reduced ⇌ Decanoyl-CoA (n-C10:0CoA) + Nicotinamide adenine dinucleotide phosphate | cytosol | - | ECK3071 | -
r_ACOAD4F: acyl-CoA dehydrogenase (decanoyl-CoA) | Flavin adenine dinucleotide oxidized + Decanoyl-CoA (n-C10:0CoA) ⇌ Flavin adenine dinucleotide reduced + trans-Dec-2-enoyl-CoA | cytosol | 1.3.99.3 | (ECK0222) or (ECK4183) or (ECK1693) | -
r_ECOAH5: 3-hydroxyacyl-CoA dehydratase (3-hydroxydodecanoyl-CoA) | (S)-3-Hydroxydodecanoyl-CoA ⇌ trans-Dodec-2-enoyl-CoA + H2O | cytosol | 4.2.1.17 | (ECK3838) or (ECK2335) | -
r_ACOAD5F: acyl-CoA dehydrogenase (dodecanoyl-CoA) | Flavin adenine dinucleotide oxidized + Dodecanoyl-CoA (n-C12:0CoA) ⇌ Flavin adenine dinucleotide reduced + trans-Dodec-2-enoyl-CoA | cytosol | 1.3.99.3 | (ECK0222) or (ECK4183) or (ECK1693) | -
r_ECOAH6: 3-hydroxyacyl-CoA dehydratase (3-hydroxytetradecanoyl-CoA) | (S)-3-Hydroxytetradecanoyl-CoA ⇌ trans-Tetradec-2-enoyl-CoA + H2O | cytosol | 4.2.1.17 | (ECK3838) or (ECK2335) | -
r_ACOAD6F: acyl-CoA dehydrogenase (tetradecanoyl-CoA) | Flavin adenine dinucleotide oxidized + Tetradecanoyl-CoA (n-C14:0CoA) ⇌ Flavin adenine dinucleotide reduced + trans-Tetradec-2-enoyl-CoA | cytosol | 1.3.99.3 | (ECK0222) or (ECK4183) or (ECK1693) | -
r_ECOAH7: 3-hydroxyacyl-CoA dehydratase (3-hydroxyhexadecanoyl-CoA) | (S)-3-Hydroxyhexadecanoyl-CoA ⇌ H2O + trans-Hexadec-2-enoyl-CoA | cytosol | 4.2.1.17 | (ECK3838) or (ECK2335) | -
r_ACOAD7F: acyl-CoA dehydrogenase (hexadecanoyl-CoA) | Flavin adenine dinucleotide oxidized + Palmitoyl-CoA (n-C16:0CoA) ⇌ Flavin adenine dinucleotide reduced + trans-Hexadec-2-enoyl-CoA | cytosol | 1.3.99.3 | (ECK0222) or (ECK4183) or (ECK1693) | -
r_GLCTR4: glucosyltransferase IV (LPS core synthesis) | Sucrose [periplasm] + Phosphate [cytosol] → D-Fructose [cytosol] + D-Glucose 1-phosphate [cytosol] | several | - | ECK1304 | -
r_HACD1I: 3-hydroxyacyl-CoA dehydrogenase (acetoacetyl-CoA) | Nicotinamide adenine dinucleotide + (S)-3-Hydroxybutanoyl-CoA → Acetoacetyl-CoA + H+ + Nicotinamide adenine dinucleotide - reduced | cytosol | 1.1.1.35 | (ECK3838) or (ECK2335) | -
r_HACD2I: 3-hydroxyacyl-CoA dehydrogenase (3-oxohexanoyl-CoA) | Nicotinamide adenine dinucleotide + (S)-3-Hydroxyhexanoyl-CoA → 3-Oxohexanoyl-CoA + H+ + Nicotinamide adenine dinucleotide - reduced | cytosol | 1.1.1.35 | (ECK3838) or (ECK2335) | -
r_KAT2: 3-ketoacyl-CoA thiolase | Coenzyme A + 3-Oxohexanoyl-CoA → Butanoyl-CoA + Acetyl-CoA | cytosol | 2.3.1.16 | (ECK3837) or (ECK2336) | -
r_HACD3I: 3-hydroxyacyl-CoA dehydrogenase (3-oxooctanoyl-CoA) | Nicotinamide adenine dinucleotide + (S)-3-Hydroxyoctanoyl-CoA → H+ + 3-Oxooctanoyl-CoA + Nicotinamide adenine dinucleotide - reduced | cytosol | 1.1.1.35 | (ECK3838) or (ECK2335) | -
r_KAT3: 3-ketoacyl-CoA thiolase | Coenzyme A + 3-Oxooctanoyl-CoA → Acetyl-CoA + Hexanoyl-CoA (n-C6:0CoA) | cytosol | 2.3.1.16 | (ECK3837) or (ECK2336) | -
r_HACD4I: 3-hydroxyacyl-CoA dehydrogenase (3-oxodecanoyl-CoA) | (S)-3-Hydroxydecanoyl-CoA + Nicotinamide adenine dinucleotide → Nicotinamide adenine dinucleotide - reduced + H+ + 3-Oxodecanoyl-CoA | cytosol | 1.1.1.35 | (ECK3838) or (ECK2335) | -
r_KAT4: 3-ketoacyl-CoA thiolase | 3-Oxodecanoyl-CoA + Coenzyme A → Acetyl-CoA + Octanoyl-CoA (n-C8:0CoA) | cytosol | 2.3.1.16 | (ECK3837) or (ECK2336) | -
r_HACD5I: 3-hydroxyacyl-CoA dehydrogenase (3-oxododecanoyl-CoA) | (S)-3-Hydroxydodecanoyl-CoA + Nicotinamide adenine dinucleotide → 3-Oxododecanoyl-CoA + H+ + Nicotinamide adenine dinucleotide - reduced | cytosol | 1.1.1.35 | (ECK3838) or (ECK2335) | -
r_KAT5: 3-ketoacyl-CoA thiolase | Coenzyme A + 3-Oxododecanoyl-CoA → Decanoyl-CoA (n-C10:0CoA) + Acetyl-CoA | cytosol | 2.3.1.16 | (ECK3837) or (ECK2336) | -
r_HACD6I: 3-hydroxyacyl-CoA dehydrogenase (3-oxotetradecanoyl-CoA) | (S)-3-Hydroxytetradecanoyl-CoA + Nicotinamide adenine dinucleotide → 3-Oxotetradecanoyl-CoA + H+ + Nicotinamide adenine dinucleotide - reduced | cytosol | 1.1.1.35 | (ECK3838) or (ECK2335) | -
r_KAT6: 3-ketoacyl-CoA thiolase | Coenzyme A + 3-Oxotetradecanoyl-CoA → Acetyl-CoA + Dodecanoyl-CoA (n-C12:0CoA) | cytosol | 2.3.1.16 | (ECK3837) or (ECK2336) | -
r_HACD7I: 3-hydroxyacyl-CoA dehydrogenase (3-oxohexadecanoyl-CoA) | Nicotinamide adenine dinucleotide + (S)-3-Hydroxyhexadecanoyl-CoA → 3-Oxohexadecanoyl-CoA + H+ + Nicotinamide adenine dinucleotide - reduced | cytosol | 1.1.1.35 | (ECK3838) or (ECK2335) | -
r_KAT7: 3-ketoacyl-CoA thiolase | Coenzyme A + 3-Oxohexadecanoyl-CoA → Tetradecanoyl-CoA (n-C14:0CoA) + Acetyl-CoA | cytosol | 2.3.1.16 | (ECK3837) or (ECK2336) | -
r_HACD8I: 3-hydroxyacyl-CoA dehydrogenase (3-oxooctadecanoyl-CoA) | Nicotinamide adenine dinucleotide + (S)-3-Hydroxyoctadecanoyl-CoA → 3-Oxooctadecanoyl-CoA + H+ + Nicotinamide adenine dinucleotide - reduced | cytosol | 1.1.1.35 | (ECK3838) or (ECK2335) | -
r_KAT8: 3-ketoacyl-CoA thiolase | 3-Oxooctadecanoyl-CoA + Coenzyme A → Acetyl-CoA + Palmitoyl-CoA (n-C16:0CoA) | cytosol | 2.3.1.16 | (ECK3837) or (ECK2336) | -
r_HDCOAI: hexadecenoyl-coa cis-trans isomerization | Hexadecenoyl-CoA (n-C16:1CoA) → trans-Hexadec-2-enoyl-CoA | cytosol | 5.3.3.8 | ECK3838 | -
r_ODECOAI: Octadecenoyl-coa cis-trans isomerization | Octadecenoyl-CoA (n-C18:1CoA) → trans-Octadec-2-enoyl-CoA | cytosol | 5.3.3.8 | ECK3838 | -
r_TDECOAI: tetradecenoyl-coa cis-trans isomerization | Tetradecenoyl-CoA (n-C14:1CoA) → trans-Tetradec-2-enoyl-CoA | cytosol | 5.3.3.8 | ECK3838 | -

Genes: ECK3071, ECK2217, ECK0184, ECK2310, ECK3242, ECK3243, ECK0222, ECK4183, ECK1693, ECK1391, ECK1384, ECK1077, ECK1080, ECK3838, ECK2335, ECK1304, ECK1390, ECK1392, ECK2317, ECK1081, ECK3837, ECK2336, ECK1078